GCA_036503815.1 (dienerlab/2026_strain_course): pyruvate fermentation to ethanol I
Organism: an organism or community that the file does not name
22 reactions and 18 genes.

- Pyruvate + CoA -> Acetyl-CoA + Formate in the cytosol. Acetyl-CoA:formate C-acetyltransferase (EC 2.3.1.54), encoded by AP027764_1_2923 or AP027764_1_3003 or AP027764_1_4304 or AP027764_1_648.
- NAD + CoA + Acetaldehyde <-> H+ + NADH + Acetyl-CoA in the cytosol. acetaldehyde:NAD+ oxidoreductase (CoA-acetylating) (EC 1.2.1.10), encoded by AP027764_1_1362 or AP027764_1_2605 or AP027764_1_3460.
- NAD + Ethanol <-> H+ + NADH + Acetaldehyde in the cytosol. Ethanol:NAD+ oxidoreductase (EC 1.1.1.1), encoded by AP027764_1_130 or AP027764_1_1364 or AP027764_1_2397 or AP027764_1_2605 or AP027764_1_3455 or AP027764_1_988.
- NAD + Glycerol <-> H+ + NADH + D-Glyceraldehyde in the cytosol. Glycerol:NAD+ oxidoreductase (EC 1.1.1.1), encoded by AP027764_1_130 or AP027764_1_1364 or AP027764_1_2096 or AP027764_1_2397 or AP027764_1_2605 or AP027764_1_3393 or AP027764_1_3455 or AP027764_1_3513 or AP027764_1_3613 or AP027764_1_744 or AP027764_1_753 or AP027764_1_988.
- NAD + CoA + Butanal <-> H+ + NADH + Butyryl-CoA in the cytosol. butanal:NAD+ oxidoreductase (CoA-acylating) (EC 1.2.1.10), encoded by AP027764_1_1362 or AP027764_1_2605 or AP027764_1_3460.
- NAD + Retinol <-> H+ + NADH + Retinal in the cytosol. Retinol:NAD+ oxidoreductase (EC 1.1.1.1), encoded by AP027764_1_130 or AP027764_1_1364 or AP027764_1_2397 or AP027764_1_2605 or AP027764_1_3455 or AP027764_1_988.
- NADH + Mevaldate -> NAD + Mevalonic acid in the cytosol. (R)-Mevalonate:NAD+ oxidoreductase (EC 1.1.1.1), encoded by AP027764_1_130 or AP027764_1_1364 or AP027764_1_2397 or AP027764_1_2605 or AP027764_1_3455 or AP027764_1_988.
- H+ + NADH + Propanal <-> NAD + Optal in the cytosol. Propane-1,3-diol:NAD+ 1-oxidoreductase (EC 1.1.1.1), encoded by AP027764_1_130 or AP027764_1_1364 or AP027764_1_2397 or AP027764_1_2605 or AP027764_1_3455 or AP027764_1_988.
- NAD + 2-phenylethanol <-> H+ + NADH + alpha-Tolualdehyde in the cytosol. Phenylethylalcohol:NAD+ oxidoreductase (EC 1.1.1.1), encoded by AP027764_1_130 or AP027764_1_1364 or AP027764_1_2397 or AP027764_1_2605 or AP027764_1_3455 or AP027764_1_988.
- NAD + Tyrosol <-> H+ + NADH + 4-Hydroxyphenylacetaldehyde in the cytosol. 4-Hydroxyphenylethanol:NAD+ oxidoreductase (EC 1.1.1.1), encoded by AP027764_1_130 or AP027764_1_1364 or AP027764_1_2397 or AP027764_1_2605 or AP027764_1_3455 or AP027764_1_988.
- NAD + 5beta-Cholestane-3alpha,7alpha,26-triol <-> H+ + NADH + 3alpha,7alpha-Dihydroxy-5beta-cholestan-26-al in the cytosol. rxn03282 (EC 1.1.1.1), encoded by AP027764_1_130 or AP027764_1_1364 or AP027764_1_2397 or AP027764_1_2605 or AP027764_1_3455 or AP027764_1_988.
- NAD + 3,4-Dihydroxyphenylethyleneglycol <-> H+ + NADH + 3,4-Dihydroxymandelaldehyde in the cytosol. 3,4-Dihydroxyphenylethyleneglycol:NAD+ oxidoreductase (EC 1.1.1.1), encoded by AP027764_1_130 or AP027764_1_1364 or AP027764_1_2397 or AP027764_1_2605 or AP027764_1_3455 or AP027764_1_988.
- NAD + Isoamyl alcohol <-> H+ + NADH + 3-Methylbutanal in the cytosol. 3-Methylbutanol:NAD(P) oxidoreductase (EC 1.1.1.1), encoded by AP027764_1_130 or AP027764_1_1364 or AP027764_1_2397 or AP027764_1_2605 or AP027764_1_3455 or AP027764_1_988.
- NAD + 1-Naphthalenemethanol <-> H+ + NADH + 1-Naphthaldehyde in the cytosol. 1-hydroxymethylnaphthalene:NAD+ oxidoreductase (EC 1.1.1.1), encoded by AP027764_1_130 or AP027764_1_1364 or AP027764_1_2397 or AP027764_1_2605 or AP027764_1_3455 or AP027764_1_988.
- NAD + (2-Naphthyl)methanol <-> H+ + NADH + 2-Naphthaldehyde in the cytosol. (2-naphthyl)methanol:NAD+ oxidoreductase (EC 1.1.1.1), encoded by AP027764_1_130 or AP027764_1_1364 or AP027764_1_2397 or AP027764_1_2605 or AP027764_1_3455 or AP027764_1_988.
- CoA + 2-Oxobutyrate -> Formate + Propionyl-CoA in the cytosol. propanoyl-CoA:formate C-propanoyltransferase (EC 2.3.1.-, 2.3.1.54), encoded by AP027764_1_2923 or AP027764_1_3003 or AP027764_1_648.
- H+ + NADH + Chloral hydrate -> H2O + NAD + Trichloroethanol in the cytosol. Trichloroethanol:NAD+ oxidoreductase (EC 1.1.1.1), encoded by AP027764_1_130 or AP027764_1_1364 or AP027764_1_2397 or AP027764_1_2605 or AP027764_1_3455 or AP027764_1_988.
- H+ + NADH + Aldophosphamide <-> NAD + Alcophosphamide in the cytosol. alcophosphamide:NAD+ oxidoreductase (EC 1.1.1.1), encoded by AP027764_1_130 or AP027764_1_1364 or AP027764_1_2397 or AP027764_1_2605 or AP027764_1_3455 or AP027764_1_988.
- NAD + 2-Phenyl-1,3-propanediol monocarbamate <-> H+ + NADH + 3-Carbamoyl-2-phenylpropionaldehyde in the cytosol. 2-phenyl-1,3-propanediol monocarbamate:NAD+ oxidoreductase (EC 1.1.1.1), encoded by AP027764_1_130 or AP027764_1_1364 or AP027764_1_2397 or AP027764_1_2605 or AP027764_1_3455 or AP027764_1_988.
- NAD + 4-Hydroxy-5-phenyltetrahydro-1,3-oxazin-2-one <-> H+ + NADH + 5-Phenyl-1,3-oxazinane-2,4-dione in the cytosol. 4-hydroxy-5-phenyltetrahydro-1,3-oxazin-2-one:NAD+ oxidoreductase (EC 1.1.1.1), encoded by AP027764_1_130 or AP027764_1_1364 or AP027764_1_2397 or AP027764_1_2605 or AP027764_1_3455 or AP027764_1_988.
- NAD + trans-3-Chloro-2-propene-1-ol <-> H+ + NADH + 3-Chloroallyl aldehyde in the cytosol. trans-3-Chloro-2-propene-1-ol:NAD+ oxidoreductase (EC 1.1.1.1), encoded by AP027764_1_130 or AP027764_1_1364 or AP027764_1_2397 or AP027764_1_2605 or AP027764_1_3455 or AP027764_1_988.
- NAD + cis-3-Chloro-2-propene-1-ol <-> H+ + NADH + cis-3-Chloroallyl aldehyde in the cytosol. cis-3-Chloro-2-propene-1-ol:NAD+ oxidoreductase (EC 1.1.1.1), encoded by AP027764_1_130 or AP027764_1_1364 or AP027764_1_2397 or AP027764_1_2605 or AP027764_1_3455 or AP027764_1_988.